succinate to plastoquinol oxidase in an organism or community that the file does not name
Subsystem of GCA_000828055.2 (dienerlab/2026_strain_course), a genome-scale metabolic model of an organism or community that the file does not name. It holds 7 reactions and 6 genes.

reaction | equation | compartment | EC | gene rule | PMID
rxn08527_c0: fumarate reductase | Fumarate + Menaquinol 8 -> Succinate + Menaquinone 8 | cytosol | 1.3.5.1 | (CP010523_2_1216 or CP010523_2_3639 or CP010523_2_4688 or CP010523_2_4689) and CP010523_2_4690 and CP010523_2_4691 | -
rxn09272_c0: fumarate reductase complex (i.e. FRD, involved in anaerobic respiration, repressed in aerobic respiration) | Succinate + Ubiquinone-8 -> Fumarate + Ubiquinol-8 | cytosol | 1.3.5.1 | (CP010523_2_1216 or CP010523_2_3639 or CP010523_2_4688 or CP010523_2_4689) and CP010523_2_4690 and CP010523_2_4691 | -
rxn08528_c0: fumarate reductase | Fumarate + 2-Demethylmenaquinol 8 -> Succinate + 2-Demethylmenaquinone 8 | cytosol | 1.3.5.1 | (CP010523_2_1216 or CP010523_2_3639 or CP010523_2_4688 or CP010523_2_4689) and CP010523_2_4690 and CP010523_2_4691 | -
rxn09417_c0: Succinic dehydrogenase | Succinate + Ubiquinone-6 -> Fumarate + Ubiquinol-6 | cytosol | 1.3.5.1 | (CP010523_2_1216 or CP010523_2_3639 or CP010523_2_4688 or CP010523_2_4689) and CP010523_2_4690 and CP010523_2_4691 | -
rxn10619_c0: fumarate reductase | Fumarate + Menaquinol6 -> Succinate + Menaquinone6 | cytosol | 1.3.5.1 | (CP010523_2_1216 or CP010523_2_3639 or CP010523_2_4688 or CP010523_2_4689) and CP010523_2_4690 and CP010523_2_4691 | -
rxn13706_c0: succinate dehydrogenase (menaquinol 7:0 proton) | Fumarate [cytosol] + mql7 [extracellular space] <-> Succinate [cytosol] + Menaquinone 7 [extracellular space] | several | 1.3.5.1 | (CP010523_2_1216 or CP010523_2_3639 or CP010523_2_4688 or CP010523_2_4689) and CP010523_2_4690 and CP010523_2_4691 | -
rxn13707_c0: succinate dehydrogenase (methylmenaquinol 7: 0proton) | Fumarate [cytosol] + methymenaquinol 7 [extracellular space] -> Succinate [cytosol] + methylmenaquinone 7 [extracellular space] | several | 1.3.5.1 | (CP010523_2_1216 or CP010523_2_3639 or CP010523_2_4688 or CP010523_2_4689) and CP010523_2_4690 and CP010523_2_4691 | -